Butanoate metabolism - Neorhizobium sp. NCHU2750
KEGG pathway nen00650
Organism: Neorhizobium sp. NCHU2750 (Prokaryotes > Bacteria > Alphaproteobacteria > Neorhizobium)
Projected from a reference pathway through KEGG orthologs, so not all of it need apply to this organism.
Class: Metabolism > Carbohydrate metabolism

## GABA (gamma-Aminobutyrate) shunt (module M00027, partly present)
Step 1: L-Glutamate => 4-Aminobutanoate. Reaction R00261. No gene is listed for this step.
Step 2: 4-Aminobutanoate <=> Succinate semialdehyde. 4-Aminobutanoate + Pyruvate <=> Succinate semialdehyde + L-Alanine (R10178, EC 2.6.1.96). Catalysed by 4-aminobutyrate---pyruvate transaminase: NCHU2750_32320, NCHU2750_35590, NCHU2750_54570.
Step 3: Succinate semialdehyde => Succinate. Succinate semialdehyde + NAD+ + H2O <=> Succinate + NADH + H+ (R00713, EC 1.2.1.16). Catalysed by succinate-semialdehyde dehydrogenase / glutarate-semialdehyde dehydrogenase: gabD (NCHU2750_41320), gabD (NCHU2750_30030). Alternatively: Succinate semialdehyde + NADP+ + H2O <=> Succinate + NADPH + H+ (R00714, EC 1.2.1.16, 1.2.1.79). Catalysed by succinate-semialdehyde dehydrogenase / glutarate-semialdehyde dehydrogenase: gabD.

## Further reactions
Acetyl-CoA <=> Acetoacetyl-CoA. 2 Acetyl-CoA <=> CoA + Acetoacetyl-CoA (R00238, EC 2.3.1.9). Catalysed by acetyl-CoA C-acetyltransferase: phbA (NCHU2750_01410), phbA (NCHU2750_35370).
Acetoacetate <=> (R)-3-Hydroxybutanoate. (R)-3-Hydroxybutanoate + NAD+ <=> Acetoacetate + NADH + H+ (R01361, EC 1.1.1.30). Catalysed by 3-hydroxybutyrate dehydrogenase: bdhA (NCHU2750_24550).
Acetoacetate => Acetoacetyl-CoA. ATP + Acetoacetate + CoA <=> AMP + Diphosphate + Acetoacetyl-CoA (R01357, EC 6.2.1.16). Catalysed by acetoacetyl-CoA synthetase: acsA (NCHU2750_03220).
Succinate <=> Fumarate. Quinone + Succinate <=> Hydroquinone + Fumarate (R02164, EC 1.3.5.1). Catalysed by succinate dehydrogenase flavoprotein subunit: sdhA (NCHU2750_34260); succinate dehydrogenase iron-sulfur subunit: sdhB (NCHU2750_34250); succinate dehydrogenase cytochrome b subunit: sdhC (NCHU2750_34280); succinate dehydrogenase membrane anchor subunit: sdhD (NCHU2750_34270).
(R)-Malate <=> Pyruvate. (R)-Malate + NAD+ <=> Pyruvate + CO2 + NADH + H+ (R00215, EC 1.1.1.83). Catalysed by tartrate dehydrogenase/decarboxylase / D-malate dehydrogenase: ttuC (NCHU2750_41310), ttuC (NCHU2750_42770).
Pyruvate => Acetyl-CoA. Acetyl-CoA + Formate <=> CoA + Pyruvate (R00212, EC 2.3.1.54). Catalysed by formate C-acetyltransferase: NCHU2750_31740.
Pyruvate => (S)-2-Acetolactate. (S)-2-Acetolactate + CO2 <=> 2 Pyruvate (R00226, EC 2.2.1.6). Catalysed by acetolactate synthase I/II/III large subunit: NCHU2750_44630, ilvI (NCHU2750_20520), NCHU2750_45420, iivG (NCHU2750_21650), NCHU2750_30730; acetolactate synthase I/III small subunit: ilvH (NCHU2750_20510).
(R)-Acetoin <=> (R,R)-Butane-2,3-diol. (R,R)-Butane-2,3-diol + NAD+ <=> (R)-Acetoin + NADH + H+ (R02946, EC 1.1.1.4). Catalysed by (R,R)-butanediol dehydrogenase / meso-butanediol dehydrogenase / diacetyl reductase: NCHU2750_26140.
Diacetyl => (R)-Acetoin. (R)-Acetoin + NAD+ <=> Diacetyl + NADH + H+ (R02855, EC 1.1.1.303). Catalysed by (R,R)-butanediol dehydrogenase / meso-butanediol dehydrogenase / diacetyl reductase: NCHU2750_26140.
Butanal => Butanoyl-CoA. Butanal + CoA + NAD+ <=> Butanoyl-CoA + NADH + H+ (R01172, EC 1.2.1.10). Catalysed by acetaldehyde dehydrogenase / alcohol dehydrogenase: adhE (NCHU2750_41620).
Crotonoyl-CoA <=> (S)-3-Hydroxybutanoyl-CoA. (S)-3-Hydroxybutanoyl-CoA <=> Crotonoyl-CoA + H2O (R03026, EC 4.2.1.17). Catalysed by enoyl-CoA hydratase: paaF (NCHU2750_41130); 3-hydroxyacyl-CoA dehydrogenase / enoyl-CoA hydratase / 3-hydroxybutyryl-CoA epimerase: fadJ (NCHU2750_01420).
(S)-3-Hydroxybutanoyl-CoA <=> Acetoacetyl-CoA. (S)-3-Hydroxybutanoyl-CoA + NAD+ <=> Acetoacetyl-CoA + NADH + H+ (R01975, EC 1.1.1.35). Catalysed by 3-hydroxyacyl-CoA dehydrogenase / enoyl-CoA hydratase / 3-hydroxybutyryl-CoA epimerase: fadJ.
(S)-3-Hydroxybutanoyl-CoA <=> Acetoacetyl-CoA. (S)-3-Hydroxybutanoyl-CoA + NADP+ <=> Acetoacetyl-CoA + NADPH + H+ (R01976, EC 1.1.1.157). Catalysed by 3-hydroxybutyryl-CoA dehydrogenase: hbdA (NCHU2750_33340), hbdA (NCHU2750_43380).
(S)-3-Hydroxybutanoyl-CoA <=> (R)-3-Hydroxybutanoyl-CoA (R03276, EC 5.1.2.3). Catalysed by 3-hydroxyacyl-CoA dehydrogenase / enoyl-CoA hydratase / 3-hydroxybutyryl-CoA epimerase: fadJ.
(R)-3-Hydroxybutanoyl-CoA <=> Acetoacetyl-CoA. (R)-3-Hydroxybutanoyl-CoA + NADP+ <=> Acetoacetyl-CoA + NADPH + H+ (R01977, EC 1.1.1.36). Catalysed by acetoacetyl-CoA reductase: phbB (NCHU2750_35360).
(R)-3-Hydroxybutanoyl-CoA <=> Poly-beta-hydroxybutyrate. n (R)-3-Hydroxybutanoyl-CoA <=> Poly-beta-hydroxybutyrate + n CoA (R04254, EC 2.3.1.304). Catalysed by poly[(R)-3-hydroxyalkanoate] polymerase subunit PhaC: phbC (NCHU2750_15580).
Poly-beta-hydroxybutyrate <=> (R)-3-((R)-3-Hydroxybutanoyloxy)butanoate. Poly-beta-hydroxybutyrate + H2O <=> Poly[(R)-3-hydroxybutanoate]x + (R)-3-((R)-3-Hydroxybutanoyloxy)butanoate (R05118, EC 3.1.1.75). Catalysed by poly(3-hydroxybutyrate) depolymerase: depA (NCHU2750_37370).
Maleic acid <=> Fumarate (R01087, EC 5.2.1.1). Catalysed by maleate isomerase: NCHU2750_50390.
meso-2,3-Butanediol <=> (S)-Acetoin. meso-2,3-Butanediol + NAD+ <=> (S)-Acetoin + NADH + H+ (R10504, EC 1.1.1.-). Catalysed by (R,R)-butanediol dehydrogenase / meso-butanediol dehydrogenase / diacetyl reductase: NCHU2750_26140.
